Aminobenzoate degradation in Mycobacterium tuberculosis KZN 605
Subsystem of Path2Models BMID000000142107, a genome-scale metabolic model of Mycobacterium tuberculosis KZN 605. It holds 5 reactions and 30 genes.
The model assigns no subsystems; reactions are grouped by the KEGG pathway of their KEGG reaction, so a group may be only a fragment of its pathway. Arrows are two-way because the pipeline did not curate directions.

reaction | equation | compartment | EC | gene rule | PMID
MNXR1863_i: (S)-3-Hydroxybutanoyl-CoA hydro-lyase | H2O + crotonoyl-CoA(4-) ⇌ (S)-3-hydroxybutanoyl-CoA(4-) | intracellular | 4.2.1.-, 4.2.1.116, 4.2.1.17, 4.2.1.55 | TBXG_000224 or TBXG_000455 or TBXG_000634 or TBXG_000679 or TBXG_000681 or TBXG_000920 or TBXG_001131 or TBXG_001285 or TBXG_001474 or TBXG_002039 or TBXG_002489 or TBXG_002821 or TBXG_002822 or TBXG_002896 or TBXG_002897 or TBXG_002997 or TBXG_003063 or TBXG_003109 or TBXG_003402 or TBXG_003531 or TBXG_003565 or TBXG_003791 or TBXG_004044 | -
MNXR59251_i: Benzoyl phosphate phosphohydrolase | H2O + Benzoyl phosphate ⇌ 2 H(+) + benzoate + phosphate | intracellular | 3.6.1.7 | TBXG_001038 | -
MNXR9831_i: Acylamide aminohydrolase | H2O + benzamide ⇌ NH4(+) + benzoate | intracellular | 3.5.1.13, 3.5.1.4, 3.5.5.1 | TBXG_001073 or TBXG_001597 or TBXG_002698 or TBXG_003198 or TBXG_003403 | -
MNXR60530_i: R07837 | H2O + NADP(+) + Thiobenzamide S,S-dioxide ⇌ H(+) + dioxygen + NADPH + Thiobenzamide S-oxide | intracellular | 1.14.13.- | TBXG_003874 | -
MNXR60529_i: R07836 | H2O + NADP(+) + Thiobenzamide S-oxide ⇌ H(+) + Thiobenzamide + dioxygen + NADPH | intracellular | 1.14.13.- | TBXG_003874 | -

Genes: TBXG_000224, TBXG_000455, TBXG_000634, TBXG_000679, TBXG_000681, TBXG_000920, TBXG_001131, TBXG_001285, TBXG_001474, TBXG_002039, TBXG_002489, TBXG_002821, TBXG_002822, TBXG_002896, TBXG_002897, TBXG_002997, TBXG_003063, TBXG_003109, TBXG_003402, TBXG_003531, TBXG_003565, TBXG_003791, TBXG_004044, TBXG_001038, TBXG_003874, TBXG_001073, TBXG_001597, TBXG_002698, TBXG_003198, TBXG_003403